Drug metabolism - cytochrome P450 in Streptococcus pseudopneumoniae IS7493
Subsystem of 1054460.4 (emmamglass/ProbioticsAndWomensHealth), a genome-scale metabolic model of Streptococcus pseudopneumoniae IS7493. It holds 4 reactions and 6 genes.
The model file names no subsystems; reactions are grouped by the subsystem or pathway that their identifiers have in BiGG, VMH, KEGG or MetaCyc, so a group may be only a fragment of its pathway.
The model names genes by KEGG entries, such as std:SPPN_02165. These are probably homologs, not this organism's own genes.

reaction | equation | compartment | EC | gene rule | PMID
2-phenyl-1,3-propanediol monocarbamate:NAD+ oxidoreductase | 2-Phenyl-1,3-propanediol monocarbamate + NAD ⇌ 3-Carbamoyl-2-phenylpropionaldehyde + NADH + H+ | cytosol | 1.1.1.1 | std:SPPN_02165 or std:SPPN_10495 or std:SPPN_09525 | -
4-hydroxy-5-phenyltetrahydro-1,3-oxazin-2-one:NAD+ oxidoreductase | 4-Hydroxy-5-phenyltetrahydro-1,3-oxazin-2-one + NAD → 5-Phenyl-1,3-oxazinane-2,4-dione + NADH + H+ | cytosol | 1.1.1.1 | std:SPPN_02165 or std:SPPN_10495 or std:SPPN_09525 | -
alcophosphamide:NAD+ oxidoreductase | Aldophosphamide + NADH + H+ ⇌ Alcophosphamide + NAD | cytosol | 1.1.1.1 | std:SPPN_02165 or std:SPPN_10495 or std:SPPN_09525 | -
4-Glutathionyl Cyclophosphamide Hydrolase | GSH + Aldophosphamide ⇌ 4-Glutathionyl cyclophosphamide + H2O | cytosol | 2.5.1.18 | sjp:SJA_C1-19860 or sas:SAS0873 or abs:AZOBR_p1130155 | -

Genes: std:SPPN_02165, std:SPPN_10495, std:SPPN_09525, sjp:SJA_C1-19860, sas:SAS0873, abs:AZOBR_p1130155